iCTH775 (maranasgroup/iCTH669): Galactose metabolism
Organism: an organism or community that the file does not name
3 reactions and 3 genes.
The model file names no subsystems; reactions are grouped by the subsystem or pathway that their identifiers have in BiGG, VMH, KEGG or MetaCyc, so a group may be only a fragment of its pathway.

1. Phosphofructokinase (tagatose, UTP) (PFK_5), EC 2.7.1.11
   D Tagatose 6 phosphate c + UTP_c -> H plus c + D Tagatose 1 6 biphosphate c + UDP_c  (cytosol)
   Genes: CLO1313_RS05090_CDS_1 or CLO1313_RS09485_CDS_1
   KEGG R03238; MetaNetX MNXR59464

2. UTP-glucose-1-phosphate uridylyltransferase (GALU), EC 2.7.7.9
   Glucose 1 phosphate c + UTP_c + H plus c <-> PPi_c + UDP glucose c  (cytosol)
   Genes: CLO1313_RS14460_CDS_1
   Rhea 19889, 19890, 19891, 19892; KEGG R00289; MetaNetX MNXR37123

3. Phosphofructokinase (tagatose, ITP) (PFK_6), EC 2.7.1.11
   ITP_c + D Tagatose 6 phosphate c -> H plus c + IDP_c + D Tagatose 1 6 biphosphate c  (cytosol)
   Genes: CLO1313_RS05090_CDS_1 or CLO1313_RS09485_CDS_1
   KEGG R03239; MetaNetX MNXR59465

Genes: CLO1313_RS14460_CDS_1, CLO1313_RS05090_CDS_1, CLO1313_RS09485_CDS_1